Path2Models BMID000000140255: Glutathione metabolism
Organism: Acinetobacter baumannii (strain ACICU)
16 reactions and 28 genes.
The model assigns no subsystems; reactions are grouped by the KEGG pathway of their KEGG reaction, so a group may be only a fragment of its pathway. Arrows are two-way because the pipeline did not curate directions.

reaction | equation | compartment | EC | gene rule | PMID
MNXR48635_i: (5-Glutamyl)-peptide:amino-acid 5-glutamyltransferase | H2O + R-S-Glutathione <=> H(+) + R-S-Cysteinylglycine + L-glutamate | intracellular | 2.3.2.2 | ACICU_00861 | -
MNXR15854_i: R04951 | H2O + R-S-Cysteinylglycine <=> S-alkyl-L-cysteine + glycine | intracellular | 3.4.11.1, 3.4.11.2, 3.4.11.23, 3.4.13.- | ACICU_02288 or ACICU_00252 or ACICU_02472 | -
MNXR2832_i: gamma-L-glutamyl-L-cysteine:glycine ligase (ADP-forming) | H(+) + glutathione + ADP + phosphate <=> glycine + ATP + L-gamma-glutamyl-L-cysteinate(1-) | intracellular | 6.3.2.3 | ACICU_03535 or MetaCyc_GI27_3609_MONOMER | -
MNXR32879_i: L-glutamate:L-cysteine gamma-ligase (ADP-forming) | H(+) + L-gamma-glutamyl-L-cysteinate(1-) + ADP + phosphate <=> ATP + L-cysteine zwitterion + L-glutamate | intracellular | 6.3.2.2 | ACICU_03565 or MetaCyc_GI27_3639_MONOMER | -
MNXR718_i: L-cysteinylglycine dipeptidase | H2O + L-cysteinylglycine <=> glycine + L-cysteine zwitterion | intracellular | 3.4.11.1, 3.4.11.2, 3.4.11.23, 3.4.13.-, 3.4.13.18, 3.4.13.3 | ACICU_02288 or ACICU_00252 or ACICU_02472 or MetaCyc_GI27_2326_MONOMER | -
MNXR31648_i: glutathione gamma-glutamylaminopeptidase | H2O + glutathione <=> L-cysteinylglycine + L-glutamate | intracellular | 2.3.2.2, 3.4.11.4, 3.4.19.13 | ACICU_00861 | -
MNXR54737_i: glutathione:L-amino-acid 5-glutamyltransferase | H(+) + an L-amino acid + glutathione <=> 5-L-glutamyl amino acid + L-cysteinylglycine | intracellular | 2.3.2.2 | ACICU_00861 or MetaCyc_GI27_894_MONOMER | -
MNXR54280_i: (5-L-Glutamyl)-L-amino-acid 5-glutamyltransferase (cyclizing) | H(+) + an L-amino acid + 5-oxo-L-prolinate <=> 5-L-glutamyl amino acid | intracellular | 2.3.2.4 | - | -
MNXR33124_i: 5-oxo-L-proline amidohydrolase (ATP-hydrolysing) | 2 H2O + ATP + 5-oxo-L-prolinate <=> H(+) + ADP + L-glutamate + phosphate | intracellular | 3.5.2.9 | - | -
MNXR31729_i: Isocitrate:NADP+ oxidoreductase (decarboxylating) | CO(2) + 2-oxoglutarate + NADPH <=> NADP(+) + isocitrate(3-) | intracellular | 1.1.1.42 | ACICU_02687 or ACICU_02689 | -
MNXR2826_i: glutathione:NADP+ oxidoreductase | H(+) + glutathione disulfide(2-) + NADPH <=> NADP(+) + 2 glutathione | intracellular | 1.6.4.2, 1.8.1.7 | MetaCyc_GI27_1776_MONOMER | -
MNXR2828_i: glutathione:hydrogen-peroxide oxidoreductase | hydrogen peroxide + 2 glutathione <=> glutathione disulfide(2-) + 2 H2O | intracellular | 1.11.1.9 | ACICU_00182 or ACICU_01508 or MetaCyc_GI27_188_MONOMER or MetaCyc_GI27_1545_MONOMER | -
MNXR59453_i: glutathione:lipid-hydroperoxide oxidoreductase | lipid + glutathione disulfide(2-) + 2 H2O <=> alkyl hydroperoxide + 2 glutathione | intracellular | 1.11.1.12 | MetaCyc_GI27_188_MONOMER or MetaCyc_GI27_1545_MONOMER | -
MNXR51629_i: RX:glutathione R-transferase | hexyl group + R-S-Glutathione <=> glutathione + RX | intracellular | 2.5.1.18 | ACICU_00161 or ACICU_00414 or ACICU_00597 or ACICU_01174 or ACICU_01177 or ACICU_01529 or ACICU_02287 or ACICU_03137 or ACICU_03661 | -
MNXR2823_i: gamma-L-glutamyl-L-cysteinyl-glycine:spermidine ligase (ADP-forming) | H(+) + glutathionylspermidinium(2+) + ADP + phosphate <=> spermidine(3+) + ATP + glutathione | intracellular | 6.3.1.8, 6.3.1.9 | MetaCyc_GI27_18_MONOMER | -
MNXR4191_i: 6-phospho-D-gluconate:NADP+ 2-oxidoreductase | H(+) + 6-phospho-2-dehydro-D-gluconate(3-) + NADPH <=> 6-phosphonatooxy-D-gluconate + NADP(+) | intracellular | 1.1.1.43 | MetaCyc_GI27_2491_MONOMER | -